One subsystem of Gut microbiome atlas model msp_0012, a genome-scale metabolic model of Parabacteroides distasonis (metagenomic species pangenome msp_0012): 4 reactions.
The model file names no subsystems; reactions are grouped by the subsystem or pathway that their identifiers have in BiGG, VMH, KEGG or MetaCyc, so a group may be only a fragment of its pathway.

1. ATP:sulfate adenylyltransferase, EC 2.7.7.4
   ATP + Selenate <=> PPi + Adenylylselenate  (cytosol)

2. Selenocystathionine L-homocysteine-lyase (deaminating), EC 4.4.1.8
   H2O + Selenocystathionine => NH3 + Pyruvate + Selenohomocysteine  (cytosol)

3. selenocysteine synthase, EC 2.9.1.1
   2 H+ + Selenophosphate + L-Seryl-tRNA(Sec) <=> Phosphate + L-Selenocysteinyl-tRNA(Sec)  (cytosol)

4. Hydrogen selenide:NADP+ oxidoreductase, EC 1.8.1.-
   3 NADPH + 3 H+ + Selenite => 3 H2O + 3 NADP + Selenide  (cytosol)

Subsystem: Selenocompound metabolism